Pyrimidine catabolism in Corynebacterium ureicelerivorans
Subsystem of Corynebacterium_ureicelerivorans (opencobra/cobratoolbox), a genome-scale metabolic model of Corynebacterium ureicelerivorans. It holds 8 reactions and 8 genes.

1. dUTP diphosphatase (DUTPDP), EC 3.6.1.-, 3.6.1.23, 3.6.1.9
   H2O + dUTP → H+ + Diphosphate + dUMP  (cytosol)
   Genes: (g.244935.CDS.2134 or g.244935.CDS.1262 or g.244935.CDS.535) or g.244935.CDS.1533

2. 5'-nucleotidase (dUMP) (NTD1), EC 3.1.3.5, 3.1.3.89
   H2O + dUMP → phosphate + Deoxyuridine  (cytosol)
   Genes: g.244935.CDS.267 or g.244935.CDS.1156 or g.244935.CDS.1436

3. 5'-nucleotidase (UMP) (NTD2), EC 3.1.3.5
   H2O + UMP → phosphate + Uridine  (cytosol)
   Genes: g.244935.CDS.1436 or g.244935.CDS.267 or g.244935.CDS.1156

4. 5'-nucleotidase (dCMP) (NTD3), EC 3.1.3.5, 3.1.3.89
   H2O + dCMP → phosphate + Deoxycytidine  (cytosol)
   Genes: g.244935.CDS.1156 or g.244935.CDS.267 or g.244935.CDS.1436

5. deoxycytidine deaminase (DCYTD), EC 3.5.4.5
   H2O + H+ + Deoxycytidine → Ammonium + Deoxyuridine  (cytosol)
   Genes: g.244935.CDS.854

6. 5'-nucleotidase (CMP) (NTD4), EC 3.1.3.5, 3.1.3.91
   H2O + CMP → phosphate + Cytidine  (cytosol)
   Genes: g.244935.CDS.1156 or g.244935.CDS.267 or g.244935.CDS.1436

7. cytidine deaminase (CYTD), EC 3.5.4.5
   H2O + H+ + Cytidine → Ammonium + Uridine  (cytosol)
   Genes: g.244935.CDS.854

8. 5'-nucleotidase (dTMP) (NTD5), EC 3.1.3.35, 3.1.3.5, 3.1.3.89
   H2O + dTMP → phosphate + Thymidine  (cytosol)
   Genes: g.244935.CDS.1436 or g.244935.CDS.267 or g.244935.CDS.1156

Genes: g.244935.CDS.854, g.244935.CDS.2134, g.244935.CDS.1262, g.244935.CDS.535, g.244935.CDS.1533, g.244935.CDS.267, g.244935.CDS.1156, g.244935.CDS.1436